Cardiolipin Biosynthesis CL(a-13:0/a-13:0/18:2(9Z,11Z)/i-18:0)[rac] (SMP0356170)

Organism: Homo sapiens
Category: Metabolite Pathway / Metabolic

Description:
Cardiolipin (CL) is an important component of the inner mitochondrial membrane where it constitutes about 20% of the total lipid composition. It is essential for the optimal function of numerous enzymes that are involved in mitochondrial energy metabolism (Wikipedia). Cardiolipin biosynthesis occurs mainly in the mitochondria, but there also exists an alternative synthesis route for CDP-diacylglycerol that takes place in the endoplasmic reticulum. This second route may supplement this pathway. All membrane-localized enzymes are coloured dark green in the image. First, dihydroxyacetone phosphate (or glycerone phosphate) from glycolysis is used by the cytosolic enzyme glycerol-3-phosphate dehydrogenase [NAD(+)] to synthesize sn-glycerol 3-phosphate. Second, the mitochondrial outer membrane enzyme glycerol-3-phosphate acyltransferase esterifies an acyl-group to the sn-1 position of sn-glycerol 3-phosphate to form 1-acyl-sn-glycerol 3-phosphate (lysophosphatidic acid or LPA). Third, the enzyme 1-acyl-sn-glycerol-3-phosphate acyltransferase converts LPA into phosphatidic acid (PA or 1,2-diacyl-sn-glycerol 3-phosphate) by esterifying an acyl-group to the sn-2 position of the glycerol backbone. PA is then transferred to the inner mitochondrial membrane to continue cardiolipin synthesis. Fourth, magnesium-dependent phosphatidate cytidylyltransferase catalyzes the conversion of PA into CDP-diacylglycerol. Fifth, CDP-diacylglycerol--glycerol-3-phosphate 3-phosphatidyltransferase synthesizes phosphatidylglycerophosphate (PGP). Sixth, phosphatidylglycerophosphatase and protein-tyrosine phosphatase dephosphorylates PGP to form phosphatidylglycerol (PG). Last, cardiolipin synthase catalyzes the synthesis of cardiolipin by transferring a phosphatidyl group from a second CDP-diacylglycerol to PG. It requires a divalent metal cation cofactor.

Proteins:
Glycerol-3-phosphate dehydrogenase [NAD(+)], cytoplasmic (GPD1, P21695); 1-Acyl-sn-glycerol-3-phosphate acyltransferase epsilon (AGPAT5, Q9NUQ2); Phosphatidate cytidylyltransferase 2 (CDS2, O95674); CDP-diacylglycerol--glycerol-3-phosphate 3-phosphatidyltransferase, mitochondrial (PGS1, Q32NB8); Phosphatidylglycerophosphatase and protein-tyrosine phosphatase 1 (PTPMT1, Q8WUK0); Cardiolipin synthase (CRLS1, Q9UJA2); Glycerol-3-phosphate acyltransferase

Genes in the diagram:
GPAM

Metabolites:
Anteisotridecanoyl-CoA; CDP-DG(18:2(9Z,11Z)/i-18:0); CDP-DG(a-13:0/a-13:0); Coenzyme A; Cytidine monophosphate; Cytidine triphosphate; Dihydroxyacetone phosphate; Glycerol 3-phosphate; Hydrogen Ion; LysoPA(a-13:0/0:0); NAD; NADH; PA(a-13:0/a-13:0); PG(16:0/16:0); PGP(a-13:0/a-13:0); Phosphate; Pyrophosphate; Water

Reactions among these elements:
1. Dihydroxyacetone phosphate + NADH => Glycerol 3-phosphate + NAD; enzyme: Glycerol-3-phosphate dehydrogenase [NAD(+)], cytoplasmic (GPD1)
2. Anteisotridecanoyl-CoA + Glycerol 3-phosphate => Coenzyme A + LysoPA(a-13:0/0:0); enzyme: Glycerol-3-phosphate acyltransferase (GPAM)
3. LysoPA(a-13:0/0:0) + Anteisotridecanoyl-CoA => PA(a-13:0/a-13:0) + Coenzyme A; enzyme: 1-Acyl-sn-glycerol-3-phosphate acyltransferase epsilon (AGPAT5)
4. Cytidine triphosphate + PA(a-13:0/a-13:0) => Pyrophosphate + CDP-DG(a-13:0/a-13:0); enzyme: Phosphatidate cytidylyltransferase 2 (CDS2)
5. CDP-DG(a-13:0/a-13:0) + Glycerol 3-phosphate => PGP(a-13:0/a-13:0) + Cytidine monophosphate; enzyme: CDP-diacylglycerol--glycerol-3-phosphate 3-phosphatidyltransferase, mitochondrial (PGS1)

References:
PMID 16678169, PMID 21173190, PMID 22409430, PMID 16460752, PMID 24549054, PMID 7772607, PMID 14702039, PMID 17974005